Integrated stress response (ISR) signaling pathway - Brucella melitensis M28
KEGG pathway bmz04156
Organism: Brucella melitensis M28 (Prokaryotes > Bacteria > Alphaproteobacteria > Brucella)
Derived from the reference map by orthology, which does not show that the pathway is active here.
Only part of this genome's gene assignments is listed here.
Class: Cellular Processes > Cell growth and death

## Genes
- dnaK (BM28_A2113): Heat shock protein Hsp70 [K04043]
- BM28_B0190: chaperonin GroEL [K04077; EC 5.6.1.7]
- BM28_At27: tRNA-Met [K14230]
- BM28_At28: tRNA-Met [K14230]
- BM28_At31: tRNA-Met [K14230]
- BM28_At36: tRNA-Met [K14230]
- BM28_Bt12: tRNA-Met [K14230]
